One subsystem of 1522315.4 (emmamglass/ProbioticsAndWomensHealth), a genome-scale metabolic model of Numidum massiliense: 9 reactions and 12 genes.
The model file names no subsystems; reactions are grouped by the subsystem or pathway that their identifiers have in BiGG, VMH, KEGG or MetaCyc, so a group may be only a fragment of its pathway.
The model names genes by KEGG entries, such as ntr:B0W44_17145. These are probably homologs, not this organism's own genes.

1. Fructose-Bisphosphate Aldolase, Putative, EC 4.1.2.13
   Glycerone-phosphate + Glyceraldehyde3-phosphate ⇌ D-fructose-1,6-bisphosphate  (cytosol)
   Genes: ntr:B0W44_17145 or ntr:B0W44_11580

2. Phosphofructokinase, EC 2.7.1.11
   ATP + D-fructose-6-phosphate ⇌ ADP + H+ + D-fructose-1,6-bisphosphate  (cytosol)
   Genes: ntr:B0W44_03810 or mana:MAMMFC1_04228

3. Fructose-1,6-Bisphosphatase, Putative / D-Fructose-1,6-Bisphosphate 1-Phosphohydrolase, Putative / Fbpase, Putative, EC 3.1.3.11
   H2O + D-fructose-1,6-bisphosphate ⇌ Phosphate + D-fructose-6-phosphate  (cytosol)
   Genes: ntr:B0W44_17130

4. D-Arabino-Hex-3-Ulose-6-Phosphate Isomerase, EC 5.3.1.27
   D-arabino-6-Phospho-hex-3-ulose ⇌ D-fructose-6-phosphate  (cytosol)
   Genes: msi:Msm_1391

5. Coenzyme B:coenzyme M:methanophenazine oxidoreductase, EC 1.8.98.1
   CoM-S-S-CoB + Dihydromethanophenazine ⇌ HTP + Methanophenazine + CoM  (cytosol)
   Genes: mmh:Mmah_0921 or wfu:AXE80_10510

6. (2S)-Lactyl-2-Diphospho-5'-Guanosine:7,8-Didemethyl-8-Hydroxy-5-Deazariboflavin Lactylphosphotransferase, EC 2.7.8.28
   7,8-didemethyl-8-hydroxy-5-deazariboflavin + lactyl-(2)-diphospho-(5')-guanosine → 10-[(2S,3S,4R)-5-{[(1S)-1-carboxylatoethyl phosphonato]oxy}-2,3,4-trihydroxypentyl]-8-hydroxy- 2,4-dioxo-2H,3H,4H,10H-pyrimido[4,5-b]quinolin-3-ide + H+ + GMP  (cytosol)
   Genes: ccai:NAS2_0477

7. Methylamine:L-glutamate N-methyltransferase, EC 2.1.1.21
   Methanamine + L-Glutamate ⇌ N-Methyl-L-glutamate + NH3  (cytosol)
   Genes: bagr:BA6348_14830

8. (2R)-O-phospho-3-sulfolactate sulfo-lyase, EC 4.4.1.19
   (2R)-Phosphosulfolactate ⇌ Phosphoenolpyruvate + Sulfite  (cytosol)
   Genes: ntr:B0W44_13255

9. 5,10-methylenetetrahydromethanopterin:glycine hydroxymethyltransferase, EC 2.1.2.-, 2.1.2.1
   H4MPT + L-Serine ⇌ 5,10-Methylenetetrahydromethanopterin + H2O + Glycine  (cytosol)
   Genes: ntr:B0W44_17050

Subsystem: Methane metabolism